Biosynthesis of amino acids - Pseudomonas eucalypticola
KEGG pathway pez01230
Organism: Pseudomonas eucalypticola (Prokaryotes > Bacteria > other Gammaproteobacteria > Pseudomonas)
The steps and any description are KEGG's general ones. This genome's genes are matched to them by orthology.
Class: Pathway map

[Lysine biosynthesis, succinyl-DAP pathway, aspartate => lysine (module M00016, complete in this genome)]
1. L-Aspartate => 4-Phospho-L-aspartate. ATP + L-Aspartate <=> ADP + 4-Phospho-L-aspartate (R00480, EC 2.7.2.4). Catalysed by aspartate kinase: HWQ56_07130.
2. 4-Phospho-L-aspartate => L-Aspartate 4-semialdehyde. L-Aspartate 4-semialdehyde + Orthophosphate + NADP+ <=> 4-Phospho-L-aspartate + NADPH + H+ (R02291, EC 1.2.1.11). Catalysed by aspartate-semialdehyde dehydrogenase: asd (HWQ56_07610).
3. L-Aspartate 4-semialdehyde => (2S,4S)-4-Hydroxy-2,3,4,5-tetrahydrodipicolinate. L-Aspartate 4-semialdehyde + Pyruvate <=> (2S,4S)-4-Hydroxy-2,3,4,5-tetrahydrodipicolinate + H2O (R10147, EC 4.3.3.7). Catalysed by 4-hydroxy-tetrahydrodipicolinate synthase: HWQ56_12065, HWQ56_12420, HWQ56_23105.
4. (2S,4S)-4-Hydroxy-2,3,4,5-tetrahydrodipicolinate => 2,3,4,5-Tetrahydrodipicolinate. 2,3,4,5-Tetrahydrodipicolinate + NAD+ + H2O <=> (2S,4S)-4-Hydroxy-2,3,4,5-tetrahydrodipicolinate + NADH + H+ (R04198, EC 1.17.1.8). Catalysed by 4-hydroxy-tetrahydrodipicolinate reductase: dapB (HWQ56_03780). Alternatively: 2,3,4,5-Tetrahydrodipicolinate + NADP+ + H2O <=> (2S,4S)-4-Hydroxy-2,3,4,5-tetrahydrodipicolinate + NADPH + H+ (R04199, EC 1.17.1.8). Catalysed by 4-hydroxy-tetrahydrodipicolinate reductase: dapB.
5. 2,3,4,5-Tetrahydrodipicolinate => N-Succinyl-2-L-amino-6-oxoheptanedioate. Succinyl-CoA + 2,3,4,5-Tetrahydrodipicolinate + H2O <=> CoA + N-Succinyl-2-L-amino-6-oxoheptanedioate (R04365, EC 2.3.1.117). Catalysed by 2,3,4,5-tetrahydropyridine-2,6-dicarboxylate N-succinyltransferase: dapD (HWQ56_22170).
6. N-Succinyl-2-L-amino-6-oxoheptanedioate => N-Succinyl-LL-2,6-diaminoheptanedioate. N-Succinyl-LL-2,6-diaminoheptanedioate + 2-Oxoglutarate <=> N-Succinyl-2-L-amino-6-oxoheptanedioate + L-Glutamate (R04475, EC 2.6.1.17). Catalysed by acetylornithine/N-succinyldiaminopimelate aminotransferase: HWQ56_20140; N-succinyldiaminopimelate aminotransferase: HWQ56_12240, dapC (HWQ56_22155).
7. N-Succinyl-LL-2,6-diaminoheptanedioate => LL-2,6-Diaminoheptanedioate. N-Succinyl-LL-2,6-diaminoheptanedioate + H2O <=> Succinate + LL-2,6-Diaminoheptanedioate (R02734, EC 3.5.1.18). Catalysed by succinyl-diaminopimelate desuccinylase: dapE (HWQ56_22220).
8. LL-2,6-Diaminoheptanedioate <=> meso-2,6-Diaminoheptanedioate (R02735, EC 5.1.1.7). Catalysed by diaminopimelate epimerase: dapF (HWQ56_01265), HWQ56_22745.
9. meso-2,6-Diaminoheptanedioate => L-Lysine. meso-2,6-Diaminoheptanedioate <=> L-Lysine + CO2 (R00451, EC 4.1.1.20). Catalysed by diaminopimelate decarboxylase: lysA (HWQ56_01270), lysA (HWQ56_20060).

[Histidine biosynthesis, PRPP => histidine (module M00026, complete in this genome)]
1. 5-Phospho-alpha-D-ribose 1-diphosphate => 1-(5-Phospho-D-ribosyl)-ATP. 1-(5-Phospho-D-ribosyl)-ATP + Diphosphate <=> ATP + 5-Phospho-alpha-D-ribose 1-diphosphate (R01071, EC 2.4.2.17). Catalysed by ATP phosphoribosyltransferase: HWQ56_24175; ATP phosphoribosyltransferase regulatory subunit: HWQ56_02810.
2. 1-(5-Phospho-D-ribosyl)-ATP => Phosphoribosyl-AMP. 1-(5-Phospho-D-ribosyl)-ATP + H2O <=> Phosphoribosyl-AMP + Diphosphate (R04035, EC 3.6.1.31). Catalysed by phosphoribosyl-ATP pyrophosphohydrolase: HWQ56_02210.
3. Phosphoribosyl-AMP => 5-(5-Phospho-D-ribosylaminoformimino)-1-(5-phosphoribosyl)-imidazole-4-carboxamide. Phosphoribosyl-AMP + H2O <=> 5-(5-Phospho-D-ribosylaminoformimino)-1-(5-phosphoribosyl)-imidazole-4-carboxamide (R04037, EC 3.5.4.19). Catalysed by phosphoribosyl-AMP cyclohydrolase: hisI (HWQ56_02215).
4. 5-(5-Phospho-D-ribosylaminoformimino)-1-(5-phosphoribosyl)-imidazole-4-carboxamide <=> N-(5'-Phospho-D-1'-ribulosylformimino)-5-amino-1-(5''-phospho-D-ribosyl)-4-imidazolecarboxamide (R04640, EC 5.3.1.16). Catalysed by phosphoribosylformimino-5-aminoimidazole carboxamide ribotide isomerase: hisA (HWQ56_01940).
5. N-(5'-Phospho-D-1'-ribulosylformimino)-5-amino-1-(5''-phospho-D-ribosyl)-4-imidazolecarboxamide => D-erythro-1-(Imidazol-4-yl)glycerol 3-phosphate. N-(5'-Phospho-D-1'-ribulosylformimino)-5-amino-1-(5''-phospho-D-ribosyl)-4-imidazolecarboxamide + L-Glutamine <=> D-erythro-1-(Imidazol-4-yl)glycerol 3-phosphate + 1-(5'-Phosphoribosyl)-5-amino-4-imidazolecarboxamide + L-Glutamate (R04558, EC 4.3.2.10). Catalysed by imidazole glycerol-phosphate synthase subunit HisF: hisF (HWQ56_01945); imidazole glycerol-phosphate synthase subunit HisH: hisH (HWQ56_01930).
6. D-erythro-1-(Imidazol-4-yl)glycerol 3-phosphate => 3-(Imidazol-4-yl)-2-oxopropyl phosphate. D-erythro-1-(Imidazol-4-yl)glycerol 3-phosphate <=> 3-(Imidazol-4-yl)-2-oxopropyl phosphate + H2O (R03457, EC 4.2.1.19). Catalysed by imidazoleglycerol-phosphate dehydratase: hisB (HWQ56_01925).
7. 3-(Imidazol-4-yl)-2-oxopropyl phosphate => L-Histidinol phosphate. L-Histidinol phosphate + 2-Oxoglutarate <=> 3-(Imidazol-4-yl)-2-oxopropyl phosphate + L-Glutamate (R03243, EC 2.6.1.9). Catalysed by histidinol-phosphate aminotransferase: HWQ56_11630, HWQ56_21410, HWQ56_24165.
8. L-Histidinol phosphate => L-Histidinol. L-Histidinol phosphate + H2O <=> L-Histidinol + Orthophosphate (R03013, EC 3.1.3.15). Catalysed by histidinol-phosphatase: HWQ56_06570, HWQ56_27580.
9. L-Histidinol => L-Histidinal. L-Histidinol + NAD+ <=> L-Histidinal + NADH + H+ (R03012, EC 1.1.1.23). Catalysed by histidinol dehydrogenase: hisD (HWQ56_24170).
10. L-Histidinal => L-Histidine. L-Histidinal + H2O + NAD+ <=> L-Histidine + NADH + H+ (R01163, EC 1.1.1.23). Catalysed by histidinol dehydrogenase: hisD.

[Shikimate pathway, phosphoenolpyruvate + erythrose-4P => chorismate (module M00022, complete in this genome)]
1. Phosphoenolpyruvate + D-Erythrose 4-phosphate => 2-Dehydro-3-deoxy-D-arabino-heptonate 7-phosphate. Phosphoenolpyruvate + D-Erythrose 4-phosphate + H2O <=> 2-Dehydro-3-deoxy-D-arabino-heptonate 7-phosphate + Orthophosphate (R01826, EC 2.5.1.54). Catalysed by 3-deoxy-7-phosphoheptulonate synthase: HWQ56_08850, HWQ56_17635, HWQ56_20985.
2. 2-Dehydro-3-deoxy-D-arabino-heptonate 7-phosphate => 3-Dehydroquinate. 2-Dehydro-3-deoxy-D-arabino-heptonate 7-phosphate <=> 3-Dehydroquinate + Orthophosphate (R03083, EC 4.2.3.4). Catalysed by 3-dehydroquinate synthase: aroB (HWQ56_02350).
3. 3-Dehydroquinate => 3-Dehydroshikimate. 3-Dehydroquinate <=> 3-Dehydroshikimate + H2O (R03084, EC 4.2.1.10). Catalysed by 3-dehydroquinate dehydratase I: aroD (HWQ56_14500); 3-dehydroquinate dehydratase II: HWQ56_14055, aroQ (HWQ56_16610), aroQ (HWQ56_25090).
4. 3-Dehydroshikimate => Shikimate. Shikimate + NADP+ <=> 3-Dehydroshikimate + NADPH + H+ (R02413, EC 1.1.1.25). Catalysed by shikimate dehydrogenase: aroE (HWQ56_00135), aroE (HWQ56_09365), HWQ56_19825.
5. Shikimate => Shikimate 3-phosphate. ATP + Shikimate <=> ADP + Shikimate 3-phosphate (R02412, EC 2.7.1.71). Catalysed by shikimate kinase: aroK (HWQ56_02345).
6. Shikimate 3-phosphate => 5-O-(1-Carboxyvinyl)-3-phosphoshikimate. Phosphoenolpyruvate + Shikimate 3-phosphate <=> Orthophosphate + 5-O-(1-Carboxyvinyl)-3-phosphoshikimate (R03460, EC 2.5.1.19). Catalysed by 3-phosphoshikimate 1-carboxyvinyltransferase: aroA (HWQ56_14785); cyclohexadieny/prephenate dehydrogenase / 3-phosphoshikimate 1-carboxyvinyltransferase: HWQ56_21405.
7. 5-O-(1-Carboxyvinyl)-3-phosphoshikimate => Chorismate. 5-O-(1-Carboxyvinyl)-3-phosphoshikimate <=> Chorismate + Orthophosphate (R01714, EC 4.2.3.5). Catalysed by chorismate synthase: aroC (HWQ56_21170).

[Tryptophan biosynthesis, chorismate => tryptophan (module M00023, complete in this genome)]
1. Chorismate => Anthranilate. Chorismate + Ammonia <=> Anthranilate + Pyruvate + H2O (R00985, EC 4.1.3.27). Catalysed by anthranilate synthase component I: HWQ56_26105; anthranilate synthase component II: HWQ56_26100. Alternatively: Chorismate + L-Glutamine <=> Anthranilate + Pyruvate + L-Glutamate (R00986, EC 4.1.3.27). Catalysed by anthranilate synthase component I: HWQ56_26105; anthranilate synthase component II: HWQ56_26100.
2. Anthranilate => N-(5-Phospho-D-ribosyl)anthranilate. N-(5-Phospho-D-ribosyl)anthranilate + Diphosphate <=> Anthranilate + 5-Phospho-alpha-D-ribose 1-diphosphate (R01073, EC 2.4.2.18). Catalysed by anthranilate phosphoribosyltransferase: trpD (HWQ56_26095).
3. N-(5-Phospho-D-ribosyl)anthranilate <=> 1-(2-Carboxyphenylamino)-1-deoxy-D-ribulose 5-phosphate (R03509, EC 5.3.1.24). Catalysed by phosphoribosylanthranilate isomerase: HWQ56_07630.
4. 1-(2-Carboxyphenylamino)-1-deoxy-D-ribulose 5-phosphate => Indoleglycerol phosphate. 1-(2-Carboxyphenylamino)-1-deoxy-D-ribulose 5-phosphate <=> Indoleglycerol phosphate + CO2 + H2O (R03508, EC 4.1.1.48). Catalysed by indole-3-glycerol phosphate synthase: trpC (HWQ56_26090).
5. Indoleglycerol phosphate => L-Tryptophan. L-Serine + Indoleglycerol phosphate <=> L-Tryptophan + D-Glyceraldehyde 3-phosphate + H2O (R02722, EC 4.2.1.20). Catalysed by tryptophan synthase alpha chain: HWQ56_00175; tryptophan synthase beta chain: trpB (HWQ56_00180).

[Ornithine biosynthesis, glutamate => ornithine (module M00028, complete in this genome)]
1. L-Glutamate => N-Acetyl-L-glutamate. Acetyl-CoA + L-Glutamate <=> CoA + N-Acetyl-L-glutamate (R00259, EC 2.3.1.1). Catalysed by glutamate N-acetyltransferase / amino-acid N-acetyltransferase: argJ (HWQ56_23945); amino-acid N-acetyltransferase: argA (HWQ56_01600).
2. N-Acetyl-L-glutamate => N-Acetyl-L-glutamate 5-phosphate. ATP + N-Acetyl-L-glutamate <=> ADP + N-Acetyl-L-glutamate 5-phosphate (R02649, EC 2.7.2.8). Catalysed by acetylglutamate kinase: argB (HWQ56_27990).
3. N-Acetyl-L-glutamate 5-phosphate => N-Acetyl-L-glutamate 5-semialdehyde. N-Acetyl-L-glutamate 5-semialdehyde + Orthophosphate + NADP+ <=> N-Acetyl-L-glutamate 5-phosphate + NADPH + H+ (R03443, EC 1.2.1.38). Catalysed by N-acetyl-gamma-glutamyl-phosphate reductase: argC (HWQ56_08595), HWQ56_26040.
4. N-Acetyl-L-glutamate 5-semialdehyde => N-Acetylornithine. N-Acetylornithine + 2-Oxoglutarate <=> N-Acetyl-L-glutamate 5-semialdehyde + L-Glutamate (R02283, EC 2.6.1.11). Catalysed by acetylornithine/N-succinyldiaminopimelate aminotransferase: HWQ56_20140.
5. N-Acetylornithine => L-Ornithine. N-Acetylornithine + H2O <=> Acetate + L-Ornithine (R00669, EC 3.5.1.16). Catalysed by acetylornithine deacetylase: argE (HWQ56_01595), argE (HWQ56_12265), argE (HWQ56_16950). Alternatively: N-Acetylornithine + L-Glutamate <=> L-Ornithine + N-Acetyl-L-glutamate (R02282, EC 2.3.1.35). Catalysed by glutamate N-acetyltransferase / amino-acid N-acetyltransferase: argJ.

[Glycolysis, core module involving three-carbon compounds (module M00002, complete in this genome)]
1. Glycerone phosphate <=> D-Glyceraldehyde 3-phosphate. D-Glyceraldehyde 3-phosphate <=> Glycerone phosphate (R01015, EC 5.3.1.1). Catalysed by triosephosphate isomerase (TIM): HWQ56_03830.
2. D-Glyceraldehyde 3-phosphate <=> 3-Phospho-D-glyceroyl phosphate. D-Glyceraldehyde 3-phosphate + Orthophosphate + NAD+ <=> 3-Phospho-D-glyceroyl phosphate + NADH + H+ (R01061, EC 1.2.1.12). Catalysed by glyceraldehyde 3-phosphate dehydrogenase (phosphorylating): gap (HWQ56_05305), HWQ56_10065.
3. 3-Phospho-D-glyceroyl phosphate <=> 3-Phospho-D-glycerate. ATP + 3-Phospho-D-glycerate <=> ADP + 3-Phospho-D-glyceroyl phosphate (R01512, EC 2.7.2.3). Catalysed by phosphoglycerate kinase: HWQ56_26855.
4. 3-Phospho-D-glycerate <=> 2-Phospho-D-glycerate. 2-Phospho-D-glycerate <=> 3-Phospho-D-glycerate (R01518, EC 5.4.2.12). Catalysed by 2,3-bisphosphoglycerate-independent phosphoglycerate mutase: HWQ56_01970.
5. 2-Phospho-D-glycerate <=> Phosphoenolpyruvate. 2-Phospho-D-glycerate <=> Phosphoenolpyruvate + H2O (R00658, EC 4.2.1.11). Catalysed by enolase 1/2/3: eno (HWQ56_22040).
6. Phosphoenolpyruvate => Pyruvate. ATP + Pyruvate <=> ADP + Phosphoenolpyruvate (R00200, EC 2.7.1.40). Catalysed by pyruvate kinase: pyk (HWQ56_23705).

[Threonine biosynthesis, aspartate => homoserine => threonine (module M00018, complete in this genome)]
1. L-Aspartate => 4-Phospho-L-aspartate. Reaction R00480 (HWQ56_07130), as in step 1 of module M00016.
2. 4-Phospho-L-aspartate => L-Aspartate 4-semialdehyde. Reaction R02291 (asd), as in step 2 of module M00016.
3. L-Aspartate 4-semialdehyde => L-Homoserine. L-Homoserine + NAD+ <=> L-Aspartate 4-semialdehyde + NADH + H+ (R01773, EC 1.1.1.3). Catalysed by homoserine dehydrogenase: HWQ56_05990. Alternatively: L-Homoserine + NADP+ <=> L-Aspartate 4-semialdehyde + NADPH + H+ (R01775, EC 1.1.1.3). Catalysed by homoserine dehydrogenase: HWQ56_05990.
4. L-Homoserine => O-Phospho-L-homoserine. ATP + L-Homoserine <=> ADP + O-Phospho-L-homoserine (R01771, EC 2.7.1.39). Catalysed by homoserine kinase type II: HWQ56_00405.
5. O-Phospho-L-homoserine => L-Threonine. O-Phospho-L-homoserine + H2O <=> L-Threonine + Orthophosphate (R01466, EC 4.2.3.1). Catalysed by threonine synthase: HWQ56_05995.

[Pentose phosphate pathway, non-oxidative phase, fructose-6P => ribose-5P (module M00007, complete in this genome)]
1. D-Fructose 6-phosphate + D-Glyceraldehyde 3-phosphate <=> D-Erythrose 4-phosphate + D-Xylulose 5-phosphate (R01067, EC 2.2.1.1). Catalysed by transketolase: HWQ56_14520, HWQ56_14525, tkt (HWQ56_26865).
2. D-Erythrose 4-phosphate + D-Fructose 6-phosphate <=> Sedoheptulose 7-phosphate + D-Glyceraldehyde 3-phosphate. Sedoheptulose 7-phosphate + D-Glyceraldehyde 3-phosphate <=> D-Erythrose 4-phosphate + D-Fructose 6-phosphate (R08575, EC 2.2.1.2). Catalysed by transaldolase: tal (HWQ56_10150).
3. Sedoheptulose 7-phosphate + D-Glyceraldehyde 3-phosphate <=> D-Ribose 5-phosphate + D-Xylulose 5-phosphate (R01641, EC 2.2.1.1). Catalysed by transketolase: HWQ56_14520, HWQ56_14525, tkt.
4. D-Xylulose 5-phosphate <=> D-Ribulose 5-phosphate. D-Ribulose 5-phosphate <=> D-Xylulose 5-phosphate (R01529, EC 5.1.3.1). Catalysed by ribulose-phosphate 3-epimerase: rpe (HWQ56_26115).
5. D-Ribulose 5-phosphate <=> D-Ribose 5-phosphate. D-Ribose 5-phosphate <=> D-Ribulose 5-phosphate (R01056, EC 5.3.1.6). Catalysed by ribose 5-phosphate isomerase A: rpiA (HWQ56_27595).

[Serine biosynthesis, glycerate-3P => serine (module M00020, complete in this genome)]
1. 3-Phospho-D-glycerate <=> 3-Phosphonooxypyruvate. 3-Phospho-D-glycerate + NAD+ <=> 3-Phosphonooxypyruvate + NADH + H+ (R01513, EC 1.1.1.95). Catalysed by D-3-phosphoglycerate dehydrogenase / 2-oxoglutarate reductase: HWQ56_10845, HWQ56_18845, serA (HWQ56_27615).
2. 3-Phosphonooxypyruvate <=> O-Phospho-L-serine. O-Phospho-L-serine + 2-Oxoglutarate <=> 3-Phosphonooxypyruvate + L-Glutamate (R04173, EC 2.6.1.52). Catalysed by phosphoserine aminotransferase: serC (HWQ56_21420).
3. O-Phospho-L-serine => L-Serine. O-Phospho-L-serine + H2O <=> L-Serine + Orthophosphate (R00582, EC 3.1.3.3). Catalysed by phosphoserine phosphatase: serB (HWQ56_02685).

[Phenylalanine biosynthesis, chorismate => phenylpyruvate => phenylalanine (module M00024, complete in this genome)]
1. Chorismate <=> Prephenate (R01715, EC 5.4.99.5). Catalysed by chorismate mutase: HWQ56_02020; chorismate mutase / prephenate dehydratase: pheA (HWQ56_21415).
2. Prephenate => Phenylpyruvate. Prephenate <=> Phenylpyruvate + H2O + CO2 (R01373, EC 4.2.1.51, 4.2.1.91). Catalysed by cyclohexadienyl dehydratase: HWQ56_15240; chorismate mutase / prephenate dehydratase: pheA.
3. Phenylpyruvate => L-Phenylalanine. L-Phenylalanine + 2-Oxoglutarate <=> Phenylpyruvate + L-Glutamate (R00694, EC 2.6.1.1, 2.6.1.57, 2.6.1.9). Catalysed by aspartate aminotransferase: HWQ56_17110; aspartate aminotransferase: HWQ56_07025; histidinol-phosphate aminotransferase: HWQ56_11630, HWQ56_21410, HWQ56_24165; aromatic-amino-acid transaminase: HWQ56_19050, HWQ56_20455.

[Tyrosine biosynthesis, chorismate => arogenate => tyrosine (module M00040, complete in this genome)]
1. Chorismate => Prephenate. Reaction R01715 (HWQ56_02020, pheA), as in step 1 of module M00024.
2. Prephenate => L-Arogenate. Oxaloacetate + L-Arogenate <=> L-Aspartate + Prephenate (R01731, EC 2.6.1.57). Catalysed by aromatic-amino-acid transaminase: HWQ56_19050, HWQ56_20455.
3. L-Arogenate => L-Tyrosine. L-Arogenate + NAD+ <=> L-Tyrosine + CO2 + NADH + H+ (R00732, EC 1.3.1.43). Catalysed by cyclohexadieny/prephenate dehydrogenase / 3-phosphoshikimate 1-carboxyvinyltransferase: HWQ56_21405.

[Citrate cycle, first carbon oxidation, oxaloacetate => 2-oxoglutarate (module M00010, complete in this genome)]
1. Oxaloacetate + Acetyl-CoA => Citrate. Citrate + CoA <=> Acetyl-CoA + H2O + Oxaloacetate (R00351, EC 2.3.3.1, 2.3.3.5). Catalysed by citrate synthase: gltA (HWQ56_08670); 2-methylcitrate synthase: prpC (HWQ56_12705).
2. Citrate => Isocitrate. Citrate <=> cis-Aconitate + H2O (R01325, EC 4.2.1.3). Catalysed by aconitate hydratase 2 / 2-methylisocitrate dehydratase: acnB (HWQ56_08145); aconitate hydratase A / 2-methylisocitrate dehydratase: acnA (HWQ56_08090). Then: Isocitrate <=> cis-Aconitate + H2O (R01900, EC 4.2.1.3). Catalysed by aconitate hydratase 2 / 2-methylisocitrate dehydratase: acnB; aconitate hydratase A / 2-methylisocitrate dehydratase: acnA. Alternatively: Citrate <=> Isocitrate (R01324, EC 4.2.1.3). Catalysed by aconitate hydratase 2 / 2-methylisocitrate dehydratase: acnB; aconitate hydratase A / 2-methylisocitrate dehydratase: acnA.
3. Isocitrate => 2-Oxoglutarate. Isocitrate + NADP+ <=> Oxalosuccinate + NADPH + H+ (R01899, EC 1.1.1.42). Catalysed by isocitrate dehydrogenase: HWQ56_09605, icd (HWQ56_09610). Then: Oxalosuccinate <=> 2-Oxoglutarate + CO2 (R00268, EC 1.1.1.42). Catalysed by isocitrate dehydrogenase: HWQ56_09605, icd. Alternatively: Isocitrate + NADP+ <=> 2-Oxoglutarate + CO2 + NADPH + H+ (R00267, EC 1.1.1.42). Catalysed by isocitrate dehydrogenase: HWQ56_09605, icd.

[Proline biosynthesis, glutamate => proline (module M00015, complete in this genome)]
1. L-Glutamate => L-Glutamyl 5-phosphate. ATP + L-Glutamate <=> ADP + L-Glutamyl 5-phosphate (R00239, EC 2.7.2.11). Catalysed by glutamate 5-kinase: HWQ56_24820.
2. L-Glutamyl 5-phosphate => L-Glutamate 5-semialdehyde. L-Glutamate 5-semialdehyde + Orthophosphate + NADP+ <=> L-Glutamyl 5-phosphate + NADPH + H+ (R03313, EC 1.2.1.41). Catalysed by glutamate-5-semialdehyde dehydrogenase: HWQ56_25435.
3. L-Glutamate 5-semialdehyde => (S)-1-Pyrroline-5-carboxylate. L-Glutamate 5-semialdehyde <=> (S)-1-Pyrroline-5-carboxylate + H2O (R03314). Non-enzymatic.
4. (S)-1-Pyrroline-5-carboxylate => L-Proline. L-Proline + NADP+ <=> (S)-1-Pyrroline-5-carboxylate + NADPH + H+ (R01251, EC 1.5.1.2). Catalysed by pyrroline-5-carboxylate reductase: HWQ56_27100.

[Arginine biosynthesis, ornithine => arginine (module M00844, complete in this genome)]
1. Carbamoyl phosphate + L-Ornithine => L-Citrulline. Carbamoyl phosphate + L-Ornithine <=> Orthophosphate + L-Citrulline (R01398, EC 2.1.3.3). Catalysed by ornithine carbamoyltransferase: argF (HWQ56_06795).
2. L-Citrulline + L-Aspartate => N-(L-Arginino)succinate. ATP + L-Citrulline + L-Aspartate <=> AMP + Diphosphate + N-(L-Arginino)succinate (R01954, EC 6.3.4.5). Catalysed by argininosuccinate synthase: HWQ56_22470.
3. N-(L-Arginino)succinate => L-Arginine + Fumarate. N-(L-Arginino)succinate <=> Fumarate + L-Arginine (R01086, EC 4.3.2.1). Catalysed by argininosuccinate lyase: argH (HWQ56_01305).

[Cysteine biosynthesis, serine => cysteine (module M00021, complete in this genome)]
1. L-Serine => O-Acetyl-L-serine. L-Serine + Acetyl-CoA <=> O-Acetyl-L-serine + CoA (R00586, EC 2.3.1.30). Catalysed by serine O-acetyltransferase: cysE (HWQ56_05610), HWQ56_27845.
2. O-Acetyl-L-serine + Hydrogen sulfide => L-Cysteine. O-Acetyl-L-serine + Hydrogen sulfide <=> L-Cysteine + Acetate (R00897, EC 2.5.1.47). Catalysed by cysteine synthase: cysK (HWQ56_22920).

[Methionine biosynthesis, aspartate => homoserine => methionine (module M00017, partly present)]
1. L-Aspartate => 4-Phospho-L-aspartate. Reaction R00480 (HWQ56_07130), as in step 1 of module M00016.
2. 4-Phospho-L-aspartate => L-Aspartate 4-semialdehyde. Reaction R02291 (asd), as in step 2 of module M00016.
3. L-Aspartate 4-semialdehyde => L-Homoserine. Reaction R01773 (HWQ56_05990), as in step 3 of module M00018. Alternatively: Reaction R01775 (HWQ56_05990), as in step 3 of module M00018.
4. L-Homoserine => O-Succinyl-L-homoserine. Succinyl-CoA + L-Homoserine <=> CoA + O-Succinyl-L-homoserine (R01777, EC 2.3.1.46). Catalysed by homoserine O-acetyltransferase/O-succinyltransferase: HWQ56_27110.
5. O-Succinyl-L-homoserine => L-Cystathionine. Reaction R03260. No gene is listed for this step.
6. From the product of step 3: L-Homoserine => O-Phospho-L-homoserine. Reaction R01771 (HWQ56_00405), as in step 4 of module M00018.
7. O-Phospho-L-homoserine => L-Cystathionine. Reaction R13363. No gene is listed for this step.
8. L-Cystathionine => L-Homocysteine. L-Cystathionine + H2O <=> L-Homocysteine + Ammonia + Pyruvate (R01286, EC 4.4.1.13). Catalysed by cysteine-S-conjugate beta-lyase: HWQ56_09440, HWQ56_18195.
9. L-Homocysteine => L-Methionine. 5-Methyltetrahydrofolate + L-Homocysteine <=> Tetrahydrofolate + L-Methionine (R00946, EC 2.1.1.13). Catalysed by 5-methyltetrahydrofolate--homocysteine methyltransferase: metH (HWQ56_17930). Alternatively: 5-Methyltetrahydropteroyltri-L-glutamate + L-Homocysteine <=> Tetrahydropteroyltri-L-glutamate + L-Methionine (R04405, EC 2.1.1.14). Catalysed by 5-methyltetrahydropteroyltriglutamate--homocysteine methyltransferase: HWQ56_06725, HWQ56_09825.

[Valine/isoleucine biosynthesis, pyruvate => valine / 2-oxobutanoate => isoleucine (module M00019, partly present)]
1. Pyruvate => (S)-2-Acetolactate. (S)-2-Acetolactate + CO2 <=> 2 Pyruvate (R00226, EC 2.2.1.6). Catalysed by acetolactate synthase I/II/III large subunit: HWQ56_04030, HWQ56_09800, HWQ56_14675, HWQ56_18650, HWQ56_23515, HWQ56_28395; acetolactate synthase I/III small subunit: ilvN (HWQ56_04035).
2. (S)-2-Acetolactate <=> 3-Hydroxy-3-methyl-2-oxobutanoic acid (R05071, EC 1.1.1.86). Catalysed by ketol-acid reductoisomerase: ilvC (HWQ56_04040).
3. 3-Hydroxy-3-methyl-2-oxobutanoic acid => (R)-2,3-Dihydroxy-3-methylbutanoate. (R)-2,3-Dihydroxy-3-methylbutanoate + NADP+ <=> 3-Hydroxy-3-methyl-2-oxobutanoic acid + NADPH + H+ (R04440, EC 1.1.1.86). Catalysed by ketol-acid reductoisomerase: ilvC.
  Alternative to steps 2-3: (S)-2-Acetolactate => (R)-2,3-Dihydroxy-3-methylbutanoate. (R)-2,3-Dihydroxy-3-methylbutanoate + NADP+ <=> (S)-2-Acetolactate + NADPH + H+ (R04439, EC 1.1.1.86). Catalysed by ketol-acid reductoisomerase: ilvC.
4. (R)-2,3-Dihydroxy-3-methylbutanoate => 3-Methyl-2-oxobutanoic acid. Reaction R04441. No gene is listed for this step.
5. 3-Methyl-2-oxobutanoic acid <=> L-Valine. L-Valine + 2-Oxoglutarate <=> 3-Methyl-2-oxobutanoic acid + L-Glutamate (R01214, EC 2.6.1.42). Catalysed by branched-chain amino acid aminotransferase: HWQ56_15680.
6. New starting compound: 2-Oxobutanoate => (S)-2-Aceto-2-hydroxybutanoate. Pyruvate + 2-Oxobutanoate <=> (S)-2-Aceto-2-hydroxybutanoate + CO2 (R08648, EC 2.2.1.6). Catalysed by acetolactate synthase I/II/III large subunit: HWQ56_04030, HWQ56_09800, HWQ56_14675, HWQ56_18650, HWQ56_23515, HWQ56_28395; acetolactate synthase I/III small subunit: ilvN.
7. (S)-2-Aceto-2-hydroxybutanoate <=> (R)-3-Hydroxy-3-methyl-2-oxopentanoate (R05069, EC 1.1.1.86). Catalysed by ketol-acid reductoisomerase: ilvC.
8. (R)-3-Hydroxy-3-methyl-2-oxopentanoate => (R)-2,3-Dihydroxy-3-methylpentanoate. (R)-2,3-Dihydroxy-3-methylpentanoate + NADP+ <=> (R)-3-Hydroxy-3-methyl-2-oxopentanoate + NADPH + H+ (R05068, EC 1.1.1.86). Catalysed by ketol-acid reductoisomerase: ilvC.
9. (R)-2,3-Dihydroxy-3-methylpentanoate => (S)-3-Methyl-2-oxopentanoic acid. Reaction R05070. No gene is listed for this step.
10. (S)-3-Methyl-2-oxopentanoic acid <=> L-Isoleucine. L-Isoleucine + 2-Oxoglutarate <=> (S)-3-Methyl-2-oxopentanoic acid + L-Glutamate (R02199, EC 2.6.1.42). Catalysed by branched-chain amino acid aminotransferase: HWQ56_15680.

[Tyrosine biosynthesis, chorismate => HPP => tyrosine (module M00025, partly present)]
1. Chorismate => Prephenate. Reaction R01715 (HWQ56_02020, pheA), as in step 1 of module M00024.
2. Prephenate => 3-(4-Hydroxyphenyl)pyruvate. Prephenate + NAD+ <=> 3-(4-Hydroxyphenyl)pyruvate + CO2 + NADH + H+ (R01728, EC 1.3.1.12). Catalysed by cyclohexadieny/prephenate dehydrogenase / 3-phosphoshikimate 1-carboxyvinyltransferase: HWQ56_21405.
3. 3-(4-Hydroxyphenyl)pyruvate => L-Tyrosine. L-Tyrosine + 2-Oxoglutarate <=> 3-(4-Hydroxyphenyl)pyruvate + L-Glutamate (R00734, EC 2.6.1.1, 2.6.1.57, 2.6.1.9). Catalysed by aspartate aminotransferase: HWQ56_17110; aspartate aminotransferase: HWQ56_07025; histidinol-phosphate aminotransferase: HWQ56_11630, HWQ56_21410, HWQ56_24165; aromatic-amino-acid transaminase: HWQ56_19050, HWQ56_20455.

[Isoleucine biosynthesis, pyruvate => 2-oxobutanoate (module M00535, partly present)]
1. Pyruvate => (R)-2-Methylmalate. Reaction R07399. No gene is listed for this step.
2. (R)-2-Methylmalate => 2-Methylmaleate. (R)-2-Methylmalate <=> 2-Methylmaleate + H2O (R03896, EC 4.2.1.35). Catalysed by 3-isopropylmalate/(R)-2-methylmalate dehydratase large subunit: leuC (HWQ56_07595); 3-isopropylmalate/(R)-2-methylmalate dehydratase small subunit: leuD (HWQ56_07600).
3. 2-Methylmaleate => D-erythro-3-Methylmalate. 2-Methylmaleate + H2O <=> D-erythro-3-Methylmalate (R03898, EC 4.2.1.35). Catalysed by 3-isopropylmalate/(R)-2-methylmalate dehydratase large subunit: leuC; 3-isopropylmalate/(R)-2-methylmalate dehydratase small subunit: leuD.
4. D-erythro-3-Methylmalate => 2-Oxobutanoate. 2-Oxobutanoate + CO2 + NADH + H+ <=> D-erythro-3-Methylmalate + NAD+ (R00994, EC 1.1.1.85). Catalysed by 3-isopropylmalate dehydrogenase: leuB (HWQ56_07605).

[Further reactions]
  N-Acetyl-L-citrulline => L-Citrulline. N-Acetyl-L-citrulline + H2O <=> Acetate + L-Citrulline (R09107, EC 3.5.1.16). Catalysed by acetylornithine deacetylase: argE.
  L-Threonine => 2-Oxobutanoate. L-Threonine <=> 2-Oxobutanoate + Ammonia (R00996, EC 4.3.1.19). Catalysed by threonine dehydratase: HWQ56_12795, ilvA (HWQ56_19990), ilvA (HWQ56_27590).
  L-Methionine => S-Adenosyl-L-methionine. Orthophosphate + Diphosphate + S-Adenosyl-L-methionine <=> ATP + L-Methionine + H2O (R00177, EC 2.5.1.6). Catalysed by S-adenosylmethionine synthetase: HWQ56_26875.
  L-Arginine => L-Ornithine + Urea. L-Arginine + H2O <=> L-Ornithine + Urea (R00551, EC 3.5.3.1). Catalysed by arginase: HWQ56_10755.
  D-Fructose 1,6-bisphosphate <=> D-Glyceraldehyde 3-phosphate. D-Fructose 1,6-bisphosphate <=> Glycerone phosphate + D-Glyceraldehyde 3-phosphate (R01068, EC 4.1.2.13). Catalysed by fructose-bisphosphate aldolase, class I: HWQ56_14320; fructose-bisphosphate aldolase, class II: fba (HWQ56_26840).
  L-Arogenate => L-Phenylalanine. L-Arogenate <=> L-Phenylalanine + H2O + CO2 (R00691, EC 4.2.1.51, 4.2.1.91). Catalysed by cyclohexadienyl dehydratase: HWQ56_15240; chorismate mutase / prephenate dehydratase: pheA.
  D-Ribose 5-phosphate => 5-Phospho-alpha-D-ribose 1-diphosphate. ATP + D-Ribose 5-phosphate <=> AMP + 5-Phospho-alpha-D-ribose 1-diphosphate (R01049, EC 2.7.6.1). Catalysed by ribose-phosphate pyrophosphokinase: HWQ56_04510.
  L-Aspartate 4-semialdehyde => L-2,4-Diaminobutanoate. L-Glutamate + L-Aspartate 4-semialdehyde <=> 2-Oxoglutarate + L-2,4-Diaminobutanoate (R06977, EC 2.6.1.76). Catalysed by diaminobutyrate-2-oxoglutarate transaminase: HWQ56_05745, HWQ56_11560.
  Pyruvate => Oxaloacetate. ATP + Pyruvate + HCO3- <=> ADP + Orthophosphate + Oxaloacetate (R00344, EC 6.4.1.1). Catalysed by pyruvate carboxylase subunit A: HWQ56_28505; pyruvate carboxylase subunit B: oadA (HWQ56_28500).
  3-Methyl-2-oxobutanoic acid => alpha-Isopropylmalate. alpha-Isopropylmalate + CoA <=> Acetyl-CoA + 3-Methyl-2-oxobutanoic acid + H2O (R01213, EC 2.3.3.13). Catalysed by 2-isopropylmalate synthase: leuA (HWQ56_05710).
  alpha-Isopropylmalate => (2R,3S)-3-Isopropylmalate. (2R,3S)-3-Isopropylmalate <=> alpha-Isopropylmalate (R10170, EC 4.2.1.33). Catalysed by 3-isopropylmalate/(R)-2-methylmalate dehydratase large subunit: leuC; 3-isopropylmalate/(R)-2-methylmalate dehydratase small subunit: leuD.
  (2R,3S)-3-Isopropylmalate => 4-Methyl-2-oxopentanoate. (2R,3S)-3-Isopropylmalate + NAD+ <=> 4-Methyl-2-oxopentanoate + CO2 + NADH + H+ (R10052, EC 1.1.1.85). Catalysed by 3-isopropylmalate dehydrogenase: leuB.
  L-Aspartate <=> Oxaloacetate. L-Aspartate + 2-Oxoglutarate <=> Oxaloacetate + L-Glutamate (R00355, EC 2.6.1.1). Catalysed by aspartate aminotransferase: HWQ56_17110; aspartate aminotransferase: HWQ56_07025.
  L-Aspartate => L-Asparagine. ATP + L-Aspartate + L-Glutamine + H2O <=> AMP + Diphosphate + L-Asparagine + L-Glutamate (R00578, EC 6.3.5.4). Catalysed by asparagine synthase (glutamine-hydrolysing): HWQ56_21545.
  L-Glutamate => L-Glutamine. ATP + L-Glutamate + Ammonia <=> ADP + Orthophosphate + L-Glutamine (R00253, EC 6.3.1.2). Catalysed by glutamine synthetase: glnA (HWQ56_02025), glnT (HWQ56_04220), HWQ56_04710, HWQ56_22900, HWQ56_27680, HWQ56_27690.
  L-Glutamine => L-Glutamate. 2 L-Glutamate + NADP+ <=> L-Glutamine + 2-Oxoglutarate + NADPH + H+ (R00114, EC 1.4.1.13). Catalysed by glutamate synthase (NADPH) large chain: gltB (HWQ56_02360); glutamate synthase (NADPH) small chain: HWQ56_02365.
  L-Threonine <=> Glycine. L-Threonine <=> Glycine + Acetaldehyde (R00751, EC 4.1.2.48). Catalysed by threonine aldolase: HWQ56_26610.
  Glycine <=> L-Serine. 5,10-Methylenetetrahydrofolate + Glycine + H2O <=> Tetrahydrofolate + L-Serine (R00945, EC 2.1.2.1). Catalysed by glycine hydroxymethyltransferase: HWQ56_23230, HWQ56_24910, HWQ56_26605.
  L-Serine => Pyruvate. L-Serine <=> Pyruvate + Ammonia (R00220, EC 4.3.1.17, 4.3.1.19). Catalysed by L-serine dehydratase: HWQ56_05235, HWQ56_26750; threonine dehydratase: HWQ56_12795, ilvA.
  2-Oxoglutarate <=> L-Glutamate. L-Alanine + 2-Oxoglutarate <=> Pyruvate + L-Glutamate (R00258, EC 2.6.1.2). Catalysed by alanine-synthesizing transaminase: HWQ56_20955.
  (S)-1-Pyrroline-5-carboxylate => L-Proline. L-Proline + NAD+ <=> (S)-1-Pyrroline-5-carboxylate + NADH + H+ (R01248, EC 1.5.1.2). Catalysed by pyrroline-5-carboxylate reductase: HWQ56_27100.
  O-Phospho-L-serine => L-Cysteine. O-Phospho-L-serine + Hydrogen sulfide <=> L-Cysteine + Orthophosphate (R07274, EC 2.5.1.47). Catalysed by cysteine synthase: cysK.
  L-Phenylalanine => L-Tyrosine. Tetrahydrobiopterin + L-Phenylalanine + Oxygen <=> Dihydrobiopterin + L-Tyrosine + H2O (R01795, EC 1.14.16.1). Catalysed by phenylalanine-4-hydroxylase: HWQ56_07035.
  O-Acetyl-L-serine => S-Sulfo-L-cysteine. O-Acetyl-L-serine + Thiosulfate <=> S-Sulfo-L-cysteine + Acetate (R03132, EC 2.5.1.144). Catalysed by S-sulfo-L-cysteine synthase (O-acetyl-L-serine-dependent): cysM (HWQ56_22525).
  L-Histidinol => L-Histidine. L-Histidinol + 2 NAD+ + H2O <=> L-Histidine + 2 NADH + 2 H+ (R01158, EC 1.1.1.23). Catalysed by histidinol dehydrogenase: hisD.
  L-Leucine <=> 4-Methyl-2-oxopentanoate. L-Leucine + 2-Oxoglutarate <=> 4-Methyl-2-oxopentanoate + L-Glutamate (R01090, EC 2.6.1.42). Catalysed by branched-chain amino acid aminotransferase: HWQ56_15680.

[Modules complete in this genome]
  Serine biosynthesis, glycerate-3P => serine (M00020)
  Cysteine biosynthesis, serine => cysteine (M00021)
  Shikimate pathway, phosphoenolpyruvate + erythrose-4P => chorismate (M00022)
  Tryptophan biosynthesis, chorismate => tryptophan (M00023)
  Phenylalanine biosynthesis, chorismate => phenylpyruvate => phenylalanine (M00024)
  Histidine biosynthesis, PRPP => histidine (M00026)
  Ornithine biosynthesis, glutamate => ornithine (M00028)
  Tyrosine biosynthesis, chorismate => arogenate => tyrosine (M00040)
  Citrate cycle, first carbon oxidation, oxaloacetate => 2-oxoglutarate (M00010)
  Glycolysis, core module involving three-carbon compounds (M00002)
  PRPP biosynthesis, ribose-5P => PRPP (M00005)
  Pentose phosphate pathway, non-oxidative phase, fructose-6P => ribose-5P (M00007)
  Proline biosynthesis, glutamate => proline (M00015)
  Lysine biosynthesis, succinyl-DAP pathway, aspartate => lysine (M00016)
  Threonine biosynthesis, aspartate => homoserine => threonine (M00018)
  Leucine biosynthesis, 2-oxoisovalerate => 2-oxoisocaproate (M00432)
  Arginine biosynthesis, ornithine => arginine (M00844)
